Benzoxazinoid biosynthesis in Escherichia coli O26:H11 (strain 11368 / EHEC)
Subsystem of Path2Models BMID000000141297, a genome-scale metabolic model of Escherichia coli O26:H11 (strain 11368 / EHEC). It holds 1 reaction and 3 genes.
The model assigns no subsystems; reactions are grouped by the KEGG pathway of their KEGG reaction, so a group may be only a fragment of its pathway. Arrows are two-way because the pipeline did not curate directions.

1. (1S,2R)-1-C-(indol-3-yl)glycerol 3-phosphate D-glyceraldehyde-3-phosphate-lyase (MNXR5141_i), EC 4.1.2.8, 4.2.1.20
   indole + D-glyceraldehyde 3-phosphate ⇌ (1S,2R)-1-C-(indol-3-yl)glycerol 3-phosphate(2-)  (intracellular)
   Genes: ECO26_1825 or MetaCyc_GCY7_1878_MONOMER or MetaCyc_GCY7_1879_MONOMER

Genes: ECO26_1825, MetaCyc_GCY7_1878_MONOMER, MetaCyc_GCY7_1879_MONOMER